EMBL GEMs Tessaracoccus massiliensis SIT6: Lipopolysaccharide Biosynthesis / Recycling
Organism: Tessaracoccus massiliensis SIT6
4 reactions.
The model file names no subsystems; reactions are grouped by the subsystem or pathway that their identifiers have in BiGG, VMH, KEGG or MetaCyc, so a group may be only a fragment of its pathway.

reaction | equation | compartment | EC | gene rule | PMID
OGLT: Galactosyltransferase LPS O antigen biosynthesis | Undecaprenyl phosphate + UDPgalactose → UMP + Undecaprenyl-diphosphate-galactose | cytosol | - | - | -
ORLT: Rhamnosyl transferase LPS O antigen biosynthesis | DTDP-L-rhamnose + Undecaprenyl-diphosphate-galactose → DTDP + H+ + Undecaprenyl-diphosphate-galactose-rhamnose | cytosol | - | - | -
OMLT: Mannosyl transferase LPS O antigen biosynthesis | GDP-D-mannose + Undecaprenyl-diphosphate-galactose-rhamnose → GDP + H+ + Undecaprenyl-diphosphate-galactose-rhamnose-mannose | cytosol | - | - | -
OALT: Abequosyl transferase LPS O antigen biosynthesis | Undecaprenyl-diphosphate-galactose-rhamnose-mannose + CDP-abequose → CDP + H+ + Undecaprenyl diphosphate galactose-rhamnose-mannose-abequose | cytosol | - | - | -